One subsystem of gapfilled_cpd15540_c0 (C-CoMP-STC/GEM-mit1002), a genome-scale metabolic model of an organism or community that the file does not name: 23 reactions and 27 genes.
The model file names no subsystems; reactions are grouped by the subsystem or pathway that their identifiers have in BiGG, VMH, KEGG or MetaCyc, so a group may be only a fragment of its pathway.

1. ATP:oxaloacetate carboxy-lyase (transphosphorylating;phosphoenolpyruvate-forming), EC 4.1.1.49
   ATP + Oxaloacetate → ADP + CO2 + Phosphoenolpyruvate  (cytosol)
   Genes: 3851

2. 2-phospho-D-glycerate hydro-lyase (phosphoenolpyruvate-forming), EC 4.2.1.11
   2-Phospho-D-glycerate ⇌ H2O + Phosphoenolpyruvate  (cytosol)
   Genes: 927

3. GTP:oxaloacetate carboxy-lyase (adding GTP;phosphoenolpyruvate-forming), EC 4.1.1.32
   Oxaloacetate + GTP ⇌ CO2 + GDP + Phosphoenolpyruvate  (cytosol)

4. beta-D-Glucose 6-phosphate ketol-isomerase, EC 5.3.1.9
   beta-D-Glucose 6-phosphate ⇌ D-fructose-6-phosphate  (cytosol)
   Genes: 2977

5. (S)-Lactate:NAD+ oxidoreductase, EC 1.1.1.27
   NAD + L-Lactate ⇌ NADH + Pyruvate + H+  (cytosol)
   Genes: 3189 or 3602 or 3221

6. ATP:pyruvate 2-O-phosphotransferase, EC 2.7.1.40
   ATP + Pyruvate → ADP + Phosphoenolpyruvate + H+  (cytosol)
   Genes: 2326

7. pyruvate:thiamin diphosphate acetaldehydetransferase (decarboxylating), EC 1.2.4.1, 2.2.1.6, 4.1.1.1
   Pyruvate + TPP + H+ → CO2 + 2-Hydroxyethyl-ThPP  (cytosol)
   Genes: (488 and 487) or 2900

8. 2-(alpha-Hydroxyethyl)thiamine diphosphate:lipoamide, EC 1.2.4.1
   Lipoamide + 2-Hydroxyethyl-ThPP ⇌ TPP + S-Acetyldihydrolipoamide  (cytosol)
   Genes: 2900

9. acetyl-CoA:enzyme N6-(dihydrolipoyl)lysine S-acetyltransferase, EC 2.3.1.12
   Acetyl-CoA + Dihydrolipoamide ⇌ CoA + S-Acetyldihydrolipoamide  (cytosol)
   Genes: 2899

10. pyruvate:ferredoxin 2-oxidoreductase (CoA-acetylating), EC 1.2.7.-, 1.2.7.1
   CO2 + Acetyl-CoA + H+ + 2 Reducedferredoxin ⇌ CoA + Pyruvate + 2 Oxidizedferredoxin  (cytosol)

11. 2-Phospho-D-glycerate 2,3-phosphomutase, EC 5.4.2.1, 5.4.2.11, 5.4.2.12
   2-Phospho-D-glycerate ⇌ 3-Phosphoglycerate  (cytosol)
   Genes: 360

12. ATP:3-phospho-D-glycerate 1-phosphotransferase, EC 2.7.2.3
   ATP + 3-Phosphoglycerate ⇌ ADP + 1,3-Bisphospho-D-glycerate  (cytosol)
   Genes: 841

13. D-Glyceraldehyde-3-phosphate:NAD+ oxidoreductase(phosphorylating), EC 1.2.1.12, 1.2.1.59
   NAD + Phosphate + Glyceraldehyde3-phosphate ⇌ NADH + H+ + 1,3-Bisphospho-D-glycerate  (cytosol)
   Genes: 2318

14. D-Glyceraldehyde-3-phosphate:NADP+ oxidoreductase(phosphorylating), EC 1.2.1.13, 1.2.1.59
   NADPH + H+ + 1,3-Bisphospho-D-glycerate → NADP + Phosphate + Glyceraldehyde3-phosphate  (cytosol)
   Genes: 2311

15. D-glyceraldehyde-3-phosphate aldose-ketose-isomerase, EC 5.3.1.1
   Glyceraldehyde3-phosphate ⇌ Glycerone-phosphate  (cytosol)
   Genes: 1791

16. D-glyceraldehyde 3-phosphate:NADP+ oxidoreductase, EC 1.2.1.9
   H2O + NADP + Glyceraldehyde3-phosphate ⇌ NADPH + 2 H+ + 3-Phosphoglycerate  (cytosol)

17. Ethanol:NAD+ oxidoreductase, EC 1.1.1.1, 1.1.1.71
   NAD + Ethanol ⇌ NADH + H+ + Acetaldehyde  (cytosol)
   Genes: 616 or 1394 or 3149 or 358 or 1446

18. Acetaldehyde:NAD+ oxidoreductase, EC 1.2.1.3, 1.2.1.5
   H2O + NAD + Acetaldehyde → NADH + Acetate + 2 H+  (cytosol)
   Genes: 517 or 3212

19. Acetate:CoA ligase (AMP-forming), EC 6.2.1.1
   ATP + CoA + Acetate → PPi + AMP + Acetyl-CoA + H+  (cytosol)
   Genes: 3404

20. Acetaldehyde:NADP+ oxidoreductase, EC 1.2.1.3, 1.2.1.4, 1.2.1.5
   H2O + NADP + Acetaldehyde ⇌ NADPH + Acetate + 2 H+  (cytosol)
   Genes: 2377

21. Ethanol:NADP+ oxidoreductase, EC 1.1.1.2, 1.1.1.71
   NADP + Ethanol ⇌ NADPH + H+ + Acetaldehyde  (cytosol)

22. alpha-D-Glucose 1-phosphate 1,6-phosphomutase, EC 5.4.2.2, 5.4.2.5
   Glucose-1-phosphate ⇌ D-glucose-6-phosphate  (cytosol)
   Genes: 1472

23. D-glucose 1-epimerase, EC 5.1.3.3
   D-Glucose ⇌ beta-D-Glucose  (cytosol)
   Genes: 180

Subsystem: Glycolysis / Gluconeogenesis